Pentose phosphate pathway in Pseudomonas stutzeri CCUG 29243
Subsystem of AGORA2 Pseudomonas stutzeri CCUG 29243, a genome-scale metabolic model of Pseudomonas stutzeri CCUG 29243, version 2.01. It holds 21 reactions and 23 genes.
Reactions are grouped by the subsystem they have in other AGORA2 strains.

1. Sedoheptulose 1,7-bisphosphate D-glyceraldehyde-3-phosphate-lyase (FBA3), EC 4.1.2.13
   Sedoheptulose 1,7-bisphosphate <=> Dihydroxyacetone phosphate + D-Erythrose 4-phosphate  (cytoplasm)
   Genes: A458_RS23475

2. Transaldolase (TALA), EC 2.2.1.2
   Glyceraldehyde 3-phosphate + Sedoheptulose 7-phosphate <=> D-Erythrose 4-phosphate + D-Fructose 6-phosphate  (cytoplasm)
   Genes: 1196835.3.1831_41.peg

3. Transketolase (TKT2), EC 2.2.1.1
   D-Erythrose 4-phosphate + D-xylulose 5-phosphate(2-) <=> D-Fructose 6-phosphate + Glyceraldehyde 3-phosphate  (cytoplasm)
   Genes: 1196835.3.339_42.peg

4. 2-dehydro-3-deoxy-D-gluconate-6-phosphate (EDA_R), EC 4.1.2.14
   2-Dehydro-3-deoxy-D-gluconate 6-phosphate <=> Glyceraldehyde 3-phosphate + Pyruvate  (cytoplasm)
   Genes: 1196835.3.2485_1.peg or 1196835.3.2834_1.peg

5. Transketolase (TKT1), EC 2.2.1.1
   alpha-D-Ribose 5-phosphate + D-xylulose 5-phosphate(2-) <=> Glyceraldehyde 3-phosphate + Sedoheptulose 7-phosphate  (cytoplasm)
   Genes: 1196835.3.339_42.peg

6. beta-D-Glucose-6-phosphateNADP+ 1-oxoreductase (G6PBDH), EC 1.1.1.49
   beta-D-glucose 6-phosphate + NADP+ <=> 6-phospho-D-glucono-1,5-lactone + H+ + NADPH  (cytoplasm)
   Genes: 1196835.3.2487_46.peg or 1196835.3.2836_46.peg or 1196835.3.4099_46.peg

7. Glucose 6-Phosphate Dehydrogenase (G6PDH2r), EC 1.1.1.363, 1.1.1.49
   D-Glucose 6-phosphate + NADP+ <=> 6-phospho-D-glucono-1,5-lactone + H+ + NADPH  (cytoplasm)
   Genes: 1196835.3.2487_46.peg or 1196835.3.2836_46.peg or 1196835.3.4099_46.peg

8. 6-Phosphogluconolactonase (PGL), EC 3.1.1.31
   6-phospho-D-glucono-1,5-lactone + H2O => 6-Phospho-D-gluconate + H+  (cytoplasm)
   Genes: 1196835.3.2486_31.peg or 1196835.3.2835_31.peg

9. 6-phosphogluconate dehydratase (EDD), EC 4.2.1.12
   6-Phospho-D-gluconate => 2-Dehydro-3-deoxy-D-gluconate 6-phosphate + H2O  (cytoplasm)
   Genes: 1196835.3.2617_2.peg or 1196835.3.2839_2.peg

10. Glucose dehydrogenase (ubiquinone-8 as acceptor), periplasmatic (GLCDepp)
   D-glucose [periplasm] + H2O [periplasm] + Ubiquinone-8 [cytoplasm] => D-gluconate [periplasm] + H+ [periplasm] + Ubiquinol-8 [cytoplasm]

11. beta-D-Glucose:NAD+ 1-oxoreductase (GNOX), EC 1.1.1.47
   beta D-glucose + NAD+ <=> Gluconolactone + H+ + NADH  (cytoplasm)
   Genes: 1196835.3.1899_16.peg

12. D-Glucono-1,5-lactone lactonohydrolase (G15LACH), EC 3.1.1.17
   Gluconolactone + H2O <=> D-gluconate + H+  (cytoplasm)
   Genes: A458_RS23635

13. gluconokinase (GNK), EC 2.7.1.12
   ATP + D-gluconate => 6-Phospho-D-gluconate + ADP + H+  (cytoplasm)
   Genes: A458_RS31515

14. beta-D-Glucose:NADP+ 1-oxoreductase (GNOXy), EC 1.1.1.47
   beta D-glucose + NADP+ <=> Gluconolactone + H+ + NADPH  (cytoplasm)
   Genes: 1196835.3.1899_16.peg

15. beta-D-Glucose:quinone 1-oxoreductase (menaquinone), irreversible (GNOXmqi)
   beta D-glucose + Menaquinone 8 => Gluconolactone + Menaquinol 8  (cytoplasm)
   Genes: 1196835.3.1546_17.peg or 1196835.3.3384_17.peg

16. beta-D-Glucose:quinone 1-oxoreductase (ubiquinone), irreversible (GNOXuqi)
   beta D-glucose + Ubiquinone-8 => Gluconolactone + Ubiquinol-8  (cytoplasm)
   Genes: 1196835.3.1546_17.peg or 1196835.3.3384_17.peg

17. Phosphoribosylpyrophosphate Synthetase (PRPPS), EC 2.7.6.1
   ATP + alpha-D-Ribose 5-phosphate <=> AMP + H+ + 5-Phospho-alpha-D-ribose 1-diphosphate  (cytoplasm)
   Genes: A458_RS39285 or A458_RS26490

18. Ribose-5-Phosphate Isomerase (RPI), EC 5.3.1.6
   alpha-D-Ribose 5-phosphate <=> D-ribulose 5-phosphate(2-)  (cytoplasm)
   Genes: 1196835.3.3893_39.peg

19. Ribulose 5-Phosphate 3-Epimerase (RPE), EC 5.1.3.1
   D-ribulose 5-phosphate(2-) <=> D-xylulose 5-phosphate(2-)  (cytoplasm)
   Genes: A458_RS40100

20. D-Xylulose 5-phosphate D-glyceraldehyde-3-phosphate-lyase (XU5PG3PL), EC 4.1.2.22
   phosphate + D-xylulose 5-phosphate(2-) => Acetyl phosphate + Glyceraldehyde 3-phosphate + H2O  (cytoplasm)
   Genes: A458_RS29890

21. Xylulokinase (XYLK), EC 2.7.1.17
   ATP + D-xylulose => ADP + H+ + D-xylulose 5-phosphate(2-)  (cytoplasm)
   Genes: A458_RS31545